One subsystem of Path2Models BMID000000142600, a genome-scale metabolic model of Bradyrhizobium oligotrophicum S58: 17 reactions and 23 genes.
The model assigns no subsystems; reactions are grouped by the KEGG pathway of their KEGG reaction, so a group may be only a fragment of its pathway. Arrows are two-way because the pipeline did not curate directions.

reaction | equation | compartment | EC | gene rule | PMID
ATP:L-aspartate 4-phosphotransferase | ATP + L-aspartate(1-) <-> 4-phosphonato-L-aspartic acid(2-) + ADP | intracellular | 2.7.2.4 | S58_RS34650 | -
L-Aspartate-4-semialdehyde:NADP+ oxidoreductase (phosphorylating) | H(+) + 4-phosphonato-L-aspartic acid(2-) + NADPH <-> L-aspartate 4-semialdehyde + NADP(+) + phosphate | intracellular | 1.2.1.11 | S58_RS01835 or S58_RS19640 | -
L-Homoserine:NAD+ oxidoreductase | H(+) + NADH(2-) + L-aspartate 4-semialdehyde <-> L-homoserine zwitterion + NAD(+) | intracellular | 1.1.1.3 | S58_RS18240 | -
L-homoserine:NADP+ oxidoreductase | H(+) + L-aspartate 4-semialdehyde + NADPH <-> L-homoserine zwitterion + NADP(+) | intracellular | 1.1.1.3 | S58_RS18240 | -
2,3,4,5-Tetrahydrodipicolinate:NADP+ oxidoreductase | H(+) + NADPH + (S)-2,3-dihydrodipicolinate <-> (S)-2,3,4,5-tetrahydrodipicolinate(2-) + NADP(+) | intracellular | 1.3.1.26 | dapB | -
2,3,4,5-Tetrahydrodipicolinate:NAD+ oxidoreductase | H(+) + NADH(2-) + (S)-2,3-dihydrodipicolinate <-> (S)-2,3,4,5-tetrahydrodipicolinate(2-) + NAD(+) | intracellular | 1.3.1.26 | dapB | -
Succinyl-CoA:2,3,4,5-tetrahydropyridine-2,6-dicarboxylate N-succinyltransferase | H2O + (S)-2,3,4,5-tetrahydrodipicolinate(2-) + succinyl-CoA(5-) <-> CoA + L-2-succinylamino-6-oxoheptanedioate(3-) | intracellular | 2.3.1.117 | dapD | -
N-Succinyl-L-2,6-diaminoheptanedioate:2-oxoglutarate amino-transferase | L-2-succinylamino-6-oxoheptanedioate(3-) + L-glutamate <-> N-(3-carboxylatopropionyl)-LL-2,6-diaminopimelate(2-) + 2-oxoglutarate | intracellular | 2.6.1.17 | S58_RS03355 or S58_RS18760 | -
L-2-aminoadipate:2-oxoglutarate aminotransferase | 2-oxoglutarate + L-2-aminoadipate <-> 2-oxoadipate(2-) + L-glutamate | intracellular | 2.6.1.39 | S58_RS26425 | -
acetyl-CoA:2-oxoglutarate C-acetyltransferase (thioester-hydrolysing, carboxymethyl forming) | H2O + 2-oxoglutarate + acetyl-CoA(4-) <-> H(+) + (2R)-homocitrate + CoA | intracellular | 2.3.3.14, 4.1.3.21 | nifV | -
2-Hydroxybutane-1,2,4-tricarboxylate hydro-lyase | H2O + but-1-ene-1,2,4-tricarboxylate <-> (2R)-homocitrate | intracellular | 4.2.1.114, 4.2.1.36, 4.2.1.79 | acnA | -
N-Succinyl-LL-2,6-diaminoheptanedioate amidohydrolase | succinate(2-) + (2S,6S)-2,6-diaminopimelic acid dizwitterion <-> N-(3-carboxylatopropionyl)-LL-2,6-diaminopimelate(2-) + H2O | intracellular | 3.5.1.18 | S58_RS21095 or dapE | -
L-aspartate-4-semialdehyde hydro-lyase [adding pyruvate and cyclizing; (2S,4S)-4-hydroxy-2,3,4,5-tetrahydrodipicolinate-forming] | pyruvate + L-aspartate 4-semialdehyde <-> H(+) + H2O + (4S)-4-hydroxy-2,3,4,5-tetrahydro-(2S)-dipicolinate | intracellular | 4.3.3.-, 4.3.3.7 | S58_RS05630 or S58_RS06650 or S58_RS07485 or S58_RS15030 or dapA or S58_RS28030 or dapA | -
UDP-N-acetylmuramoyl-L-alanyl-D-glutamyl-meso-2,6-diaminoheptanedioate:D-alanyl-D-alanine ligase(ADP-forming) | H(+) + UDP-N-acetylmuramoyl-L-alanyl-D-glutamyl-6-carboxy-L-lysyl-D-alanyl-D-alanine + ADP + phosphate <-> UDP-N-acetylmuramoyl-L-alanyl-D-gamma-glutamyl-meso-2,6-diaminoheptanedioate(4-) + ATP + D-alanyl-D-alanine | intracellular | 6.3.2.10, 6.3.2.15 | S58_RS09565 | -
UDP-N-acetylmuramoyl-L-alanyl-D-glutamate:(L)-meso-2,6-diaminoheptanedioate gamma-ligase (ADP-forming) | H(+) + UDP-N-acetylmuramoyl-L-alanyl-D-gamma-glutamyl-meso-2,6-diaminoheptanedioate(4-) + ADP + phosphate <-> ATP + meso-2,6-diaminopimelic acid dizwitterion + UDP-N-acetylmuramoyl-L-alanyl-D-glutamate(4-) | intracellular | 6.3.2.13 | S58_RS09560 | -
LL-2,6-Diaminoheptanedioate 2-epimerase | (2S,6S)-2,6-diaminopimelic acid dizwitterion <-> meso-2,6-diaminopimelic acid dizwitterion | intracellular | 5.1.1.7 | dapF | -
meso-2,6-diaminoheptanedioate carboxy-lyase (L-lysine-forming) | H(+) + meso-2,6-diaminopimelic acid dizwitterion <-> CO(2) + L-lysinium(1+) | intracellular | 4.1.1.20 | lysA | -

Subsystem: Lysine biosynthesis